C4 photosynthetic carbon assimilation cycle, NADP-ME type in Phenylobacterium zucineum
Subsystem of Phenylobacterium-zucineum (paromita98/RECONSTRUCTION-OF-GENOME-SCALE-METABOLIC-MODEL), a genome-scale metabolic model of Phenylobacterium zucineum. It holds 5 reactions and 8 genes.

reaction | equation | compartment | EC | gene rule | PMID
carbonate hydro-lyase (carbon-dioxide-forming) | H+ + H2CO3 <-> CO2 + H2O | cytosol | 4.2.1.1 | NC_011144_1_2007432_2006074 and NC_011144_1_2012427_2011465 and NC_011144_1_2018120_2016936 | -
(S)-Malate:NADP+ oxidoreductase(oxaloacetate-decarboxylating) | NADP + L-Malate -> CO2 + Pyruvate + NADPH | cytosol | 1.1.1.40 | NC_011144_1_3871531_3870332 | -
ATP:pyruvate,phosphate phosphotransferase | Pyruvate + ATP + Phosphate -> 2 H+ + AMP + PPi + Phosphoenolpyruvate | cytosol | 2.7.9.1 | NC_011144_1_1548491_1551094 | -
phosphate:oxaloacetate carboxy-lyase (adding phosphate;phosphoenolpyruvate-forming) | CO2 + H2O + Phosphoenolpyruvate -> H+ + Phosphate + Oxaloacetate | cytosol | 4.1.1.31 | NC_011143_1_104221_106860 or NC_011144_1_1323827_1326484 | -
oxaloacetate carboxy-lyase (pyruvate-forming) | H+ + Oxaloacetate -> CO2 + Pyruvate | cytosol | 1.1.1.40 | NC_011144_1_3684055_3683492 or NC_011144_1_3871531_3870332 | -